One subsystem of AGORA2 Escherichia coli NCCP15658, a genome-scale metabolic model of Escherichia coli NCCP15658, version 2.01: 4 reactions and 2 genes.

1. Coniferyl aldehyde:NADP oxidoreductase
   Coniferaldehyde + H2O + NADP+ ⇌ Ferulate + 2 H+ + NADPH  (cytosol)
   Genes: WP_001299679.1 or WAI_RS0107835

2. Coniferyl aldehyde:NAD oxidoreductase
   Coniferaldehyde + H2O + NAD+ ⇌ Ferulate + 2 H+ + NADH  (cytosol)
   Genes: WP_001299679.1 or WAI_RS0107835

3. sinapoyl aldehyde:NADP oxidoreductase
   H2O + NADP+ + Sinapaldehyde ⇌ 2 H+ + NADPH + Sinapate  (cytosol)
   Genes: WAI_RS0107835 or WP_001299679.1

4. sinapoyl aldehyde:NAD oxidoreductase
   H2O + NAD+ + Sinapaldehyde ⇌ 2 H+ + NADH + Sinapate  (cytosol)
   Genes: WAI_RS0107835 or WP_001299679.1

Genes: WP_001299679.1, WAI_RS0107835

Subsystem: Phenylpropanoid biosynthesis